Model Exported from COBRA Toolbox (emilpaulitz/PCM): Lightreactions (part 25 of 60)
Organism: an organism or community that the file does not name
1530 reactions and 107 genes.

719. photosystem II, EC 1.10.3.9
   2 H2O, water [chloroplast] + 4 H+, proton [chloroplast] + 4 Photon [chloroplast] + 2 Plastoquinone-9 [chloroplast] + 0.00847227 prot_G00279 [chloroplast] + 0.0043989 prot_G00287 [chloroplast] + 0.00585607 prot_G00307 [chloroplast] + 0.00411388 prot_G00566 [chloroplast] + 0.00354605 prot_G00567 [chloroplast] + 0.00863284 prot_G00585 [chloroplast] + 0.00334461 prot_G00915 [chloroplast] + 0.00747528 prot_G01159 [chloroplast] + 0.0106272 prot_G01304 [chloroplast] + 0.0170967 prot_G01589 [chloroplast] + 0.00340117 prot_G01676 [chloroplast] + 0.0118793 prot_G01703 [chloroplast] + 0.0266649 prot_G01705 [chloroplast] + 0.0114665 prot_G01724 [chloroplast] + 0.00342562 prot_P56779 [chloroplast] + 0.00150243 prot_P56781 [chloroplast] + 0.0025454 prot_P56782 [chloroplast] + 0.00239724 prot_P56790 [chloroplast] + 0.00163125 prot_P60129 [chloroplast] + 0.00139477 prot_P61839 [chloroplast] + 0.00161446 prot_P62095 [chloroplast] + 0.00152104 prot_P62100 [chloroplast] + 0.00138054 prot_P62109 [chloroplast] + 0.00172321 prot_P62113 [chloroplast] -> O2, oxygen [chloroplast] + 4 H+, proton [thylakoidLumen] + 2 Plastoquinol-9 [chloroplast]
   Genes: ATTaz_0_CG10110 and ATTaz_0_CG10310 and ATTaz_0_CG10360 and ATTaz_0_CG10700 and ATTaz_0_CG10860 and ATTaz_0_1G42060 and ATTaz_0_1G59500 and ATTaz_0_1G70150 and ATTaz_0_2G13910 and ATTaz_0_2G29660 and ATTaz_0_2G29860 and ATTaz_0_3G30370 and ATTaz_0_4G14310 and ATTaz_0_5G64940 and AtCg00070 and AtCg00080 and AtCg00220 and AtCg00300 and AtCg00550 and AtCg00560 and AtCg00570 and AtCg00580 and AtCg00690 and AtCg00700

720. photosystem II, EC 1.10.3.9
   2 H2O, water [chloroplast] + 4 H+, proton [chloroplast] + 4 Photon [chloroplast] + 2 Plastoquinone-9 [chloroplast] + 0.00847227 prot_G00279 [chloroplast] + 0.0043989 prot_G00287 [chloroplast] + 0.00585607 prot_G00307 [chloroplast] + 0.00411388 prot_G00566 [chloroplast] + 0.00354605 prot_G00567 [chloroplast] + 0.00863284 prot_G00585 [chloroplast] + 0.00334461 prot_G00915 [chloroplast] + 0.00747528 prot_G01159 [chloroplast] + 0.0106272 prot_G01304 [chloroplast] + 0.00340117 prot_G01624 [chloroplast] + 0.0118793 prot_G01703 [chloroplast] + 0.0266649 prot_G01705 [chloroplast] + 0.0170967 prot_G01706 [chloroplast] + 0.0114665 prot_G01724 [chloroplast] + 0.00342562 prot_P56779 [chloroplast] + 0.00150243 prot_P56781 [chloroplast] + 0.0025454 prot_P56782 [chloroplast] + 0.00239724 prot_P56790 [chloroplast] + 0.00163125 prot_P60129 [chloroplast] + 0.00139477 prot_P61839 [chloroplast] + 0.00161446 prot_P62095 [chloroplast] + 0.00152104 prot_P62100 [chloroplast] + 0.00138054 prot_P62109 [chloroplast] + 0.00172321 prot_P62113 [chloroplast] -> O2, oxygen [chloroplast] + 4 H+, proton [thylakoidLumen] + 2 Plastoquinol-9 [chloroplast]
   Genes: ATTaz_0_CG10110 and ATTaz_0_CG10310 and ATTaz_0_CG10360 and ATTaz_0_CG10570 and ATTaz_0_CG10990 and ATTaz_0_1G42060 and ATTaz_0_1G59500 and ATTaz_0_1G70150 and ATTaz_0_2G13910 and ATTaz_0_2G29660 and ATTaz_0_2G29860 and ATTaz_0_3G30370 and ATTaz_0_4G14310 and ATTaz_0_5G64940 and AtCg00070 and AtCg00080 and AtCg00220 and AtCg00300 and AtCg00550 and AtCg00560 and AtCg00570 and AtCg00580 and AtCg00690 and AtCg00700

721. photosystem II, EC 1.10.3.9
   2 H2O, water [chloroplast] + 4 H+, proton [chloroplast] + 4 Photon [chloroplast] + 2 Plastoquinone-9 [chloroplast] + 0.00847227 prot_G00279 [chloroplast] + 0.0043989 prot_G00287 [chloroplast] + 0.00585607 prot_G00307 [chloroplast] + 0.00411388 prot_G00566 [chloroplast] + 0.00354605 prot_G00567 [chloroplast] + 0.00863284 prot_G00585 [chloroplast] + 0.00334461 prot_G00915 [chloroplast] + 0.00721216 prot_G01119 [chloroplast] + 0.0106272 prot_G01304 [chloroplast] + 0.0170967 prot_G01597 [chloroplast] + 0.0118793 prot_G01643 [chloroplast] + 0.00884852 prot_G01678 [chloroplast] + 0.00340117 prot_G01683 [chloroplast] + 0.0266649 prot_G01705 [chloroplast] + 0.00342562 prot_P56779 [chloroplast] + 0.00150243 prot_P56781 [chloroplast] + 0.0025454 prot_P56782 [chloroplast] + 0.00239724 prot_P56790 [chloroplast] + 0.00163125 prot_P60129 [chloroplast] + 0.00139477 prot_P61839 [chloroplast] + 0.00161446 prot_P62095 [chloroplast] + 0.00152104 prot_P62100 [chloroplast] + 0.00138054 prot_P62109 [chloroplast] + 0.00172321 prot_P62113 [chloroplast] -> O2, oxygen [chloroplast] + 4 H+, proton [thylakoidLumen] + 2 Plastoquinol-9 [chloroplast]
   Genes: ATTaz_0_CG10250 and ATTaz_0_CG10360 and ATTaz_0_CG10560 and ATTaz_0_CG11000 and ATTaz_0_CG11200 and ATTaz_0_1G42060 and ATTaz_0_1G59500 and ATTaz_0_1G70150 and ATTaz_0_2G13910 and ATTaz_0_2G29660 and ATTaz_0_2G29860 and ATTaz_0_3G30370 and ATTaz_0_4G28460 and ATTaz_0_5G64940 and AtCg00070 and AtCg00080 and AtCg00220 and AtCg00300 and AtCg00550 and AtCg00560 and AtCg00570 and AtCg00580 and AtCg00690 and AtCg00700

722. photosystem II, EC 1.10.3.9
   2 H2O, water [chloroplast] + 4 H+, proton [chloroplast] + 4 Photon [chloroplast] + 2 Plastoquinone-9 [chloroplast] + 0.00847227 prot_G00279 [chloroplast] + 0.0043989 prot_G00287 [chloroplast] + 0.00585607 prot_G00307 [chloroplast] + 0.00411388 prot_G00566 [chloroplast] + 0.00354605 prot_G00567 [chloroplast] + 0.00863284 prot_G00585 [chloroplast] + 0.00334461 prot_G00915 [chloroplast] + 0.00747528 prot_G01159 [chloroplast] + 0.0106272 prot_G01304 [chloroplast] + 0.0170967 prot_G01597 [chloroplast] + 0.00340117 prot_G01683 [chloroplast] + 0.0118793 prot_G01703 [chloroplast] + 0.0266649 prot_G01705 [chloroplast] + 0.0114665 prot_G01724 [chloroplast] + 0.00342562 prot_P56779 [chloroplast] + 0.00150243 prot_P56781 [chloroplast] + 0.0025454 prot_P56782 [chloroplast] + 0.00239724 prot_P56790 [chloroplast] + 0.00163125 prot_P60129 [chloroplast] + 0.00139477 prot_P61839 [chloroplast] + 0.00161446 prot_P62095 [chloroplast] + 0.00152104 prot_P62100 [chloroplast] + 0.00138054 prot_P62109 [chloroplast] + 0.00172321 prot_P62113 [chloroplast] -> O2, oxygen [chloroplast] + 4 H+, proton [thylakoidLumen] + 2 Plastoquinol-9 [chloroplast]
   Genes: ATTaz_0_CG10110 and ATTaz_0_CG10310 and ATTaz_0_CG10360 and ATTaz_0_CG10560 and ATTaz_0_CG11000 and ATTaz_0_1G42060 and ATTaz_0_1G59500 and ATTaz_0_1G70150 and ATTaz_0_2G13910 and ATTaz_0_2G29660 and ATTaz_0_2G29860 and ATTaz_0_3G30370 and ATTaz_0_4G14310 and ATTaz_0_5G64940 and AtCg00070 and AtCg00080 and AtCg00220 and AtCg00300 and AtCg00550 and AtCg00560 and AtCg00570 and AtCg00580 and AtCg00690 and AtCg00700

723. photosystem II, EC 1.10.3.9
   2 H2O, water [chloroplast] + 4 H+, proton [chloroplast] + 4 Photon [chloroplast] + 2 Plastoquinone-9 [chloroplast] + 0.00847227 prot_G00279 [chloroplast] + 0.0043989 prot_G00287 [chloroplast] + 0.00585607 prot_G00307 [chloroplast] + 0.00411388 prot_G00566 [chloroplast] + 0.00354605 prot_G00567 [chloroplast] + 0.00863284 prot_G00585 [chloroplast] + 0.00334461 prot_G00915 [chloroplast] + 0.00747528 prot_G01159 [chloroplast] + 0.0106272 prot_G01304 [chloroplast] + 0.00340117 prot_G01583 [chloroplast] + 0.0170967 prot_G01597 [chloroplast] + 0.0118793 prot_G01641 [chloroplast] + 0.00884852 prot_G01678 [chloroplast] + 0.0266649 prot_G01705 [chloroplast] + 0.00342562 prot_P56779 [chloroplast] + 0.00150243 prot_P56781 [chloroplast] + 0.0025454 prot_P56782 [chloroplast] + 0.00239724 prot_P56790 [chloroplast] + 0.00163125 prot_P60129 [chloroplast] + 0.00139477 prot_P61839 [chloroplast] + 0.00161446 prot_P62095 [chloroplast] + 0.00152104 prot_P62100 [chloroplast] + 0.00138054 prot_P62109 [chloroplast] + 0.00172321 prot_P62113 [chloroplast] -> O2, oxygen [chloroplast] + 4 H+, proton [thylakoidLumen] + 2 Plastoquinol-9 [chloroplast]
   Genes: ATTaz_0_CG10050 and ATTaz_0_CG10250 and ATTaz_0_CG10360 and ATTaz_0_CG10560 and ATTaz_0_CG11080 and ATTaz_0_1G42060 and ATTaz_0_1G59500 and ATTaz_0_1G70150 and ATTaz_0_2G13910 and ATTaz_0_2G29660 and ATTaz_0_2G29860 and ATTaz_0_3G30370 and ATTaz_0_4G14310 and ATTaz_0_5G64940 and AtCg00070 and AtCg00080 and AtCg00220 and AtCg00300 and AtCg00550 and AtCg00560 and AtCg00570 and AtCg00580 and AtCg00690 and AtCg00700

724. photosystem II, EC 1.10.3.9
   2 H2O, water [chloroplast] + 4 H+, proton [chloroplast] + 4 Photon [chloroplast] + 2 Plastoquinone-9 [chloroplast] + 0.00847227 prot_G00279 [chloroplast] + 0.0043989 prot_G00287 [chloroplast] + 0.00585607 prot_G00307 [chloroplast] + 0.00411388 prot_G00566 [chloroplast] + 0.00354605 prot_G00567 [chloroplast] + 0.00863284 prot_G00585 [chloroplast] + 0.00334461 prot_G00915 [chloroplast] + 0.00747528 prot_G01159 [chloroplast] + 0.0106272 prot_G01304 [chloroplast] + 0.0170967 prot_G01604 [chloroplast] + 0.00340117 prot_G01624 [chloroplast] + 0.011025 prot_G01648 [chloroplast] + 0.0266649 prot_G01705 [chloroplast] + 0.0114665 prot_G01724 [chloroplast] + 0.00342562 prot_P56779 [chloroplast] + 0.00150243 prot_P56781 [chloroplast] + 0.0025454 prot_P56782 [chloroplast] + 0.00239724 prot_P56790 [chloroplast] + 0.00163125 prot_P60129 [chloroplast] + 0.00139477 prot_P61839 [chloroplast] + 0.00161446 prot_P62095 [chloroplast] + 0.00152104 prot_P62100 [chloroplast] + 0.00138054 prot_P62109 [chloroplast] + 0.00172321 prot_P62113 [chloroplast] -> O2, oxygen [chloroplast] + 4 H+, proton [thylakoidLumen] + 2 Plastoquinol-9 [chloroplast]
   Genes: ATTaz_0_CG10190 and ATTaz_0_CG10310 and ATTaz_0_CG10360 and ATTaz_0_CG10570 and ATTaz_0_CG10850 and ATTaz_0_1G42060 and ATTaz_0_1G59500 and ATTaz_0_1G70150 and ATTaz_0_2G13910 and ATTaz_0_2G29660 and ATTaz_0_2G29860 and ATTaz_0_3G30370 and ATTaz_0_4G14310 and ATTaz_0_5G64940 and AtCg00070 and AtCg00080 and AtCg00220 and AtCg00300 and AtCg00550 and AtCg00560 and AtCg00570 and AtCg00580 and AtCg00690 and AtCg00700

725. photosystem II, EC 1.10.3.9
   2 H2O, water [chloroplast] + 4 H+, proton [chloroplast] + 4 Photon [chloroplast] + 2 Plastoquinone-9 [chloroplast] + 0.00847227 prot_G00279 [chloroplast] + 0.0043989 prot_G00287 [chloroplast] + 0.00585607 prot_G00307 [chloroplast] + 0.00411388 prot_G00566 [chloroplast] + 0.00354605 prot_G00567 [chloroplast] + 0.00863284 prot_G00585 [chloroplast] + 0.00334461 prot_G00915 [chloroplast] + 0.00747528 prot_G01159 [chloroplast] + 0.0106272 prot_G01304 [chloroplast] + 0.0170967 prot_G01597 [chloroplast] + 0.011025 prot_G01648 [chloroplast] + 0.00340117 prot_G01676 [chloroplast] + 0.0266649 prot_G01705 [chloroplast] + 0.0114665 prot_G01724 [chloroplast] + 0.00342562 prot_P56779 [chloroplast] + 0.00150243 prot_P56781 [chloroplast] + 0.0025454 prot_P56782 [chloroplast] + 0.00239724 prot_P56790 [chloroplast] + 0.00163125 prot_P60129 [chloroplast] + 0.00139477 prot_P61839 [chloroplast] + 0.00161446 prot_P62095 [chloroplast] + 0.00152104 prot_P62100 [chloroplast] + 0.00138054 prot_P62109 [chloroplast] + 0.00172321 prot_P62113 [chloroplast] -> O2, oxygen [chloroplast] + 4 H+, proton [thylakoidLumen] + 2 Plastoquinol-9 [chloroplast]
   Genes: ATTaz_0_CG10190 and ATTaz_0_CG10310 and ATTaz_0_CG10360 and ATTaz_0_CG10560 and ATTaz_0_CG10860 and ATTaz_0_1G42060 and ATTaz_0_1G59500 and ATTaz_0_1G70150 and ATTaz_0_2G13910 and ATTaz_0_2G29660 and ATTaz_0_2G29860 and ATTaz_0_3G30370 and ATTaz_0_4G14310 and ATTaz_0_5G64940 and AtCg00070 and AtCg00080 and AtCg00220 and AtCg00300 and AtCg00550 and AtCg00560 and AtCg00570 and AtCg00580 and AtCg00690 and AtCg00700

726. photosystem II, EC 1.10.3.9
   2 H2O, water [chloroplast] + 4 H+, proton [chloroplast] + 4 Photon [chloroplast] + 2 Plastoquinone-9 [chloroplast] + 0.00847227 prot_G00279 [chloroplast] + 0.0043989 prot_G00287 [chloroplast] + 0.00585607 prot_G00307 [chloroplast] + 0.00411388 prot_G00566 [chloroplast] + 0.00354605 prot_G00567 [chloroplast] + 0.00863284 prot_G00585 [chloroplast] + 0.00334461 prot_G00915 [chloroplast] + 0.00747528 prot_G01159 [chloroplast] + 0.0106272 prot_G01304 [chloroplast] + 0.0170967 prot_G01604 [chloroplast] + 0.00340117 prot_G01626 [chloroplast] + 0.00884852 prot_G01678 [chloroplast] + 0.0118793 prot_G01703 [chloroplast] + 0.0266649 prot_G01705 [chloroplast] + 0.00342562 prot_P56779 [chloroplast] + 0.00150243 prot_P56781 [chloroplast] + 0.0025454 prot_P56782 [chloroplast] + 0.00239724 prot_P56790 [chloroplast] + 0.00163125 prot_P60129 [chloroplast] + 0.00139477 prot_P61839 [chloroplast] + 0.00161446 prot_P62095 [chloroplast] + 0.00152104 prot_P62100 [chloroplast] + 0.00138054 prot_P62109 [chloroplast] + 0.00172321 prot_P62113 [chloroplast] -> O2, oxygen [chloroplast] + 4 H+, proton [thylakoidLumen] + 2 Plastoquinol-9 [chloroplast]
   Genes: ATTaz_0_CG10110 and ATTaz_0_CG10250 and ATTaz_0_CG10360 and ATTaz_0_CG10710 and ATTaz_0_CG10850 and ATTaz_0_1G42060 and ATTaz_0_1G59500 and ATTaz_0_1G70150 and ATTaz_0_2G13910 and ATTaz_0_2G29660 and ATTaz_0_2G29860 and ATTaz_0_3G30370 and ATTaz_0_4G14310 and ATTaz_0_5G64940 and AtCg00070 and AtCg00080 and AtCg00220 and AtCg00300 and AtCg00550 and AtCg00560 and AtCg00570 and AtCg00580 and AtCg00690 and AtCg00700

727. photosystem II, EC 1.10.3.9
   2 H2O, water [chloroplast] + 4 H+, proton [chloroplast] + 4 Photon [chloroplast] + 2 Plastoquinone-9 [chloroplast] + 0.00847227 prot_G00279 [chloroplast] + 0.0043989 prot_G00287 [chloroplast] + 0.00585607 prot_G00307 [chloroplast] + 0.00411388 prot_G00566 [chloroplast] + 0.00354605 prot_G00567 [chloroplast] + 0.00863284 prot_G00585 [chloroplast] + 0.00334461 prot_G00915 [chloroplast] + 0.00747528 prot_G01159 [chloroplast] + 0.0106272 prot_G01304 [chloroplast] + 0.0170967 prot_G01589 [chloroplast] + 0.00340117 prot_G01676 [chloroplast] + 0.00884852 prot_G01678 [chloroplast] + 0.0118793 prot_G01703 [chloroplast] + 0.0266649 prot_G01705 [chloroplast] + 0.00342562 prot_P56779 [chloroplast] + 0.00150243 prot_P56781 [chloroplast] + 0.0025454 prot_P56782 [chloroplast] + 0.00239724 prot_P56790 [chloroplast] + 0.00163125 prot_P60129 [chloroplast] + 0.00139477 prot_P61839 [chloroplast] + 0.00161446 prot_P62095 [chloroplast] + 0.00152104 prot_P62100 [chloroplast] + 0.00138054 prot_P62109 [chloroplast] + 0.00172321 prot_P62113 [chloroplast] -> O2, oxygen [chloroplast] + 4 H+, proton [thylakoidLumen] + 2 Plastoquinol-9 [chloroplast]
   Genes: ATTaz_0_CG10110 and ATTaz_0_CG10250 and ATTaz_0_CG10360 and ATTaz_0_CG10700 and ATTaz_0_CG10860 and ATTaz_0_1G42060 and ATTaz_0_1G59500 and ATTaz_0_1G70150 and ATTaz_0_2G13910 and ATTaz_0_2G29660 and ATTaz_0_2G29860 and ATTaz_0_3G30370 and ATTaz_0_4G14310 and ATTaz_0_5G64940 and AtCg00070 and AtCg00080 and AtCg00220 and AtCg00300 and AtCg00550 and AtCg00560 and AtCg00570 and AtCg00580 and AtCg00690 and AtCg00700

728. photosystem II, EC 1.10.3.9
   2 H2O, water [chloroplast] + 4 H+, proton [chloroplast] + 4 Photon [chloroplast] + 2 Plastoquinone-9 [chloroplast] + 0.00847227 prot_G00279 [chloroplast] + 0.0043989 prot_G00287 [chloroplast] + 0.00585607 prot_G00307 [chloroplast] + 0.00411388 prot_G00566 [chloroplast] + 0.00354605 prot_G00567 [chloroplast] + 0.00863284 prot_G00585 [chloroplast] + 0.00334461 prot_G00915 [chloroplast] + 0.00747528 prot_G01159 [chloroplast] + 0.0106272 prot_G01304 [chloroplast] + 0.00340117 prot_G01624 [chloroplast] + 0.00884852 prot_G01678 [chloroplast] + 0.0118793 prot_G01703 [chloroplast] + 0.0266649 prot_G01705 [chloroplast] + 0.0170967 prot_G01706 [chloroplast] + 0.00342562 prot_P56779 [chloroplast] + 0.00150243 prot_P56781 [chloroplast] + 0.0025454 prot_P56782 [chloroplast] + 0.00239724 prot_P56790 [chloroplast] + 0.00163125 prot_P60129 [chloroplast] + 0.00139477 prot_P61839 [chloroplast] + 0.00161446 prot_P62095 [chloroplast] + 0.00152104 prot_P62100 [chloroplast] + 0.00138054 prot_P62109 [chloroplast] + 0.00172321 prot_P62113 [chloroplast] -> O2, oxygen [chloroplast] + 4 H+, proton [thylakoidLumen] + 2 Plastoquinol-9 [chloroplast]
   Genes: ATTaz_0_CG10110 and ATTaz_0_CG10250 and ATTaz_0_CG10360 and ATTaz_0_CG10570 and ATTaz_0_CG10990 and ATTaz_0_1G42060 and ATTaz_0_1G59500 and ATTaz_0_1G70150 and ATTaz_0_2G13910 and ATTaz_0_2G29660 and ATTaz_0_2G29860 and ATTaz_0_3G30370 and ATTaz_0_4G14310 and ATTaz_0_5G64940 and AtCg00070 and AtCg00080 and AtCg00220 and AtCg00300 and AtCg00550 and AtCg00560 and AtCg00570 and AtCg00580 and AtCg00690 and AtCg00700

729. photosystem II, EC 1.10.3.9
   2 H2O, water [chloroplast] + 4 H+, proton [chloroplast] + 4 Photon [chloroplast] + 2 Plastoquinone-9 [chloroplast] + 0.00847227 prot_G00279 [chloroplast] + 0.0043989 prot_G00287 [chloroplast] + 0.00585607 prot_G00307 [chloroplast] + 0.00411388 prot_G00566 [chloroplast] + 0.00354605 prot_G00567 [chloroplast] + 0.00863284 prot_G00585 [chloroplast] + 0.00334461 prot_G00915 [chloroplast] + 0.00747528 prot_G01159 [chloroplast] + 0.0106272 prot_G01304 [chloroplast] + 0.0170967 prot_G01597 [chloroplast] + 0.00884852 prot_G01678 [chloroplast] + 0.00340117 prot_G01683 [chloroplast] + 0.0118793 prot_G01703 [chloroplast] + 0.0266649 prot_G01705 [chloroplast] + 0.00342562 prot_P56779 [chloroplast] + 0.00150243 prot_P56781 [chloroplast] + 0.0025454 prot_P56782 [chloroplast] + 0.00239724 prot_P56790 [chloroplast] + 0.00163125 prot_P60129 [chloroplast] + 0.00139477 prot_P61839 [chloroplast] + 0.00161446 prot_P62095 [chloroplast] + 0.00152104 prot_P62100 [chloroplast] + 0.00138054 prot_P62109 [chloroplast] + 0.00172321 prot_P62113 [chloroplast] -> O2, oxygen [chloroplast] + 4 H+, proton [thylakoidLumen] + 2 Plastoquinol-9 [chloroplast]
   Genes: ATTaz_0_CG10110 and ATTaz_0_CG10250 and ATTaz_0_CG10360 and ATTaz_0_CG10560 and ATTaz_0_CG11000 and ATTaz_0_1G42060 and ATTaz_0_1G59500 and ATTaz_0_1G70150 and ATTaz_0_2G13910 and ATTaz_0_2G29660 and ATTaz_0_2G29860 and ATTaz_0_3G30370 and ATTaz_0_4G14310 and ATTaz_0_5G64940 and AtCg00070 and AtCg00080 and AtCg00220 and AtCg00300 and AtCg00550 and AtCg00560 and AtCg00570 and AtCg00580 and AtCg00690 and AtCg00700

730. photosystem II, EC 1.10.3.9
   2 H2O, water [chloroplast] + 4 H+, proton [chloroplast] + 4 Photon [chloroplast] + 2 Plastoquinone-9 [chloroplast] + 0.00847227 prot_G00279 [chloroplast] + 0.0043989 prot_G00287 [chloroplast] + 0.00585607 prot_G00307 [chloroplast] + 0.00411388 prot_G00566 [chloroplast] + 0.00354605 prot_G00567 [chloroplast] + 0.00863284 prot_G00585 [chloroplast] + 0.00334461 prot_G00915 [chloroplast] + 0.00747528 prot_G01159 [chloroplast] + 0.0106272 prot_G01304 [chloroplast] + 0.0170967 prot_G01604 [chloroplast] + 0.00340117 prot_G01626 [chloroplast] + 0.0118793 prot_G01641 [chloroplast] + 0.0266649 prot_G01705 [chloroplast] + 0.0114665 prot_G01724 [chloroplast] + 0.00342562 prot_P56779 [chloroplast] + 0.00150243 prot_P56781 [chloroplast] + 0.0025454 prot_P56782 [chloroplast] + 0.00239724 prot_P56790 [chloroplast] + 0.00163125 prot_P60129 [chloroplast] + 0.00139477 prot_P61839 [chloroplast] + 0.00161446 prot_P62095 [chloroplast] + 0.00152104 prot_P62100 [chloroplast] + 0.00138054 prot_P62109 [chloroplast] + 0.00172321 prot_P62113 [chloroplast] -> O2, oxygen [chloroplast] + 4 H+, proton [thylakoidLumen] + 2 Plastoquinol-9 [chloroplast]
   Genes: ATTaz_0_CG10050 and ATTaz_0_CG10310 and ATTaz_0_CG10360 and ATTaz_0_CG10710 and ATTaz_0_CG10850 and ATTaz_0_1G42060 and ATTaz_0_1G59500 and ATTaz_0_1G70150 and ATTaz_0_2G13910 and ATTaz_0_2G29660 and ATTaz_0_2G29860 and ATTaz_0_3G30370 and ATTaz_0_4G14310 and ATTaz_0_5G64940 and AtCg00070 and AtCg00080 and AtCg00220 and AtCg00300 and AtCg00550 and AtCg00560 and AtCg00570 and AtCg00580 and AtCg00690 and AtCg00700

731. photosystem II, EC 1.10.3.9
   2 H2O, water [chloroplast] + 4 H+, proton [chloroplast] + 4 Photon [chloroplast] + 2 Plastoquinone-9 [chloroplast] + 0.00847227 prot_G00279 [chloroplast] + 0.0043989 prot_G00287 [chloroplast] + 0.00585607 prot_G00307 [chloroplast] + 0.00411388 prot_G00566 [chloroplast] + 0.00354605 prot_G00567 [chloroplast] + 0.00863284 prot_G00585 [chloroplast] + 0.00334461 prot_G00915 [chloroplast] + 0.00747528 prot_G01159 [chloroplast] + 0.0106272 prot_G01304 [chloroplast] + 0.0170967 prot_G01589 [chloroplast] + 0.0118793 prot_G01641 [chloroplast] + 0.00340117 prot_G01676 [chloroplast] + 0.0266649 prot_G01705 [chloroplast] + 0.0114665 prot_G01724 [chloroplast] + 0.00342562 prot_P56779 [chloroplast] + 0.00150243 prot_P56781 [chloroplast] + 0.0025454 prot_P56782 [chloroplast] + 0.00239724 prot_P56790 [chloroplast] + 0.00163125 prot_P60129 [chloroplast] + 0.00139477 prot_P61839 [chloroplast] + 0.00161446 prot_P62095 [chloroplast] + 0.00152104 prot_P62100 [chloroplast] + 0.00138054 prot_P62109 [chloroplast] + 0.00172321 prot_P62113 [chloroplast] -> O2, oxygen [chloroplast] + 4 H+, proton [thylakoidLumen] + 2 Plastoquinol-9 [chloroplast]
   Genes: ATTaz_0_CG10050 and ATTaz_0_CG10310 and ATTaz_0_CG10360 and ATTaz_0_CG10700 and ATTaz_0_CG10860 and ATTaz_0_1G42060 and ATTaz_0_1G59500 and ATTaz_0_1G70150 and ATTaz_0_2G13910 and ATTaz_0_2G29660 and ATTaz_0_2G29860 and ATTaz_0_3G30370 and ATTaz_0_4G14310 and ATTaz_0_5G64940 and AtCg00070 and AtCg00080 and AtCg00220 and AtCg00300 and AtCg00550 and AtCg00560 and AtCg00570 and AtCg00580 and AtCg00690 and AtCg00700

732. photosystem II, EC 1.10.3.9
   2 H2O, water [chloroplast] + 4 H+, proton [chloroplast] + 4 Photon [chloroplast] + 2 Plastoquinone-9 [chloroplast] + 0.00847227 prot_G00279 [chloroplast] + 0.0043989 prot_G00287 [chloroplast] + 0.00585607 prot_G00307 [chloroplast] + 0.00411388 prot_G00566 [chloroplast] + 0.00354605 prot_G00567 [chloroplast] + 0.00863284 prot_G00585 [chloroplast] + 0.00334461 prot_G00915 [chloroplast] + 0.00721216 prot_G01119 [chloroplast] + 0.0106272 prot_G01304 [chloroplast] + 0.0170967 prot_G01604 [chloroplast] + 0.00340117 prot_G01624 [chloroplast] + 0.0118793 prot_G01643 [chloroplast] + 0.0266649 prot_G01705 [chloroplast] + 0.0114665 prot_G01724 [chloroplast] + 0.00342562 prot_P56779 [chloroplast] + 0.00150243 prot_P56781 [chloroplast] + 0.0025454 prot_P56782 [chloroplast] + 0.00239724 prot_P56790 [chloroplast] + 0.00163125 prot_P60129 [chloroplast] + 0.00139477 prot_P61839 [chloroplast] + 0.00161446 prot_P62095 [chloroplast] + 0.00152104 prot_P62100 [chloroplast] + 0.00138054 prot_P62109 [chloroplast] + 0.00172321 prot_P62113 [chloroplast] -> O2, oxygen [chloroplast] + 4 H+, proton [thylakoidLumen] + 2 Plastoquinol-9 [chloroplast]
   Genes: ATTaz_0_CG10310 and ATTaz_0_CG10360 and ATTaz_0_CG10570 and ATTaz_0_CG10850 and ATTaz_0_CG11200 and ATTaz_0_1G42060 and ATTaz_0_1G59500 and ATTaz_0_1G70150 and ATTaz_0_2G13910 and ATTaz_0_2G29660 and ATTaz_0_2G29860 and ATTaz_0_3G30370 and ATTaz_0_4G28460 and ATTaz_0_5G64940 and AtCg00070 and AtCg00080 and AtCg00220 and AtCg00300 and AtCg00550 and AtCg00560 and AtCg00570 and AtCg00580 and AtCg00690 and AtCg00700

733. photosystem II, EC 1.10.3.9
   2 H2O, water [chloroplast] + 4 H+, proton [chloroplast] + 4 Photon [chloroplast] + 2 Plastoquinone-9 [chloroplast] + 0.00847227 prot_G00279 [chloroplast] + 0.0043989 prot_G00287 [chloroplast] + 0.00585607 prot_G00307 [chloroplast] + 0.00411388 prot_G00566 [chloroplast] + 0.00354605 prot_G00567 [chloroplast] + 0.00863284 prot_G00585 [chloroplast] + 0.00334461 prot_G00915 [chloroplast] + 0.00747528 prot_G01159 [chloroplast] + 0.0106272 prot_G01304 [chloroplast] + 0.00340117 prot_G01624 [chloroplast] + 0.0118793 prot_G01641 [chloroplast] + 0.0266649 prot_G01705 [chloroplast] + 0.0170967 prot_G01706 [chloroplast] + 0.0114665 prot_G01724 [chloroplast] + 0.00342562 prot_P56779 [chloroplast] + 0.00150243 prot_P56781 [chloroplast] + 0.0025454 prot_P56782 [chloroplast] + 0.00239724 prot_P56790 [chloroplast] + 0.00163125 prot_P60129 [chloroplast] + 0.00139477 prot_P61839 [chloroplast] + 0.00161446 prot_P62095 [chloroplast] + 0.00152104 prot_P62100 [chloroplast] + 0.00138054 prot_P62109 [chloroplast] + 0.00172321 prot_P62113 [chloroplast] -> O2, oxygen [chloroplast] + 4 H+, proton [thylakoidLumen] + 2 Plastoquinol-9 [chloroplast]
   Genes: ATTaz_0_CG10050 and ATTaz_0_CG10310 and ATTaz_0_CG10360 and ATTaz_0_CG10570 and ATTaz_0_CG10990 and ATTaz_0_1G42060 and ATTaz_0_1G59500 and ATTaz_0_1G70150 and ATTaz_0_2G13910 and ATTaz_0_2G29660 and ATTaz_0_2G29860 and ATTaz_0_3G30370 and ATTaz_0_4G14310 and ATTaz_0_5G64940 and AtCg00070 and AtCg00080 and AtCg00220 and AtCg00300 and AtCg00550 and AtCg00560 and AtCg00570 and AtCg00580 and AtCg00690 and AtCg00700

734. photosystem II, EC 1.10.3.9
   2 H2O, water [chloroplast] + 4 H+, proton [chloroplast] + 4 Photon [chloroplast] + 2 Plastoquinone-9 [chloroplast] + 0.00847227 prot_G00279 [chloroplast] + 0.0043989 prot_G00287 [chloroplast] + 0.00585607 prot_G00307 [chloroplast] + 0.00411388 prot_G00566 [chloroplast] + 0.00354605 prot_G00567 [chloroplast] + 0.00863284 prot_G00585 [chloroplast] + 0.00334461 prot_G00915 [chloroplast] + 0.00747528 prot_G01159 [chloroplast] + 0.0106272 prot_G01304 [chloroplast] + 0.0170967 prot_G01597 [chloroplast] + 0.0118793 prot_G01641 [chloroplast] + 0.00340117 prot_G01683 [chloroplast] + 0.0266649 prot_G01705 [chloroplast] + 0.0114665 prot_G01724 [chloroplast] + 0.00342562 prot_P56779 [chloroplast] + 0.00150243 prot_P56781 [chloroplast] + 0.0025454 prot_P56782 [chloroplast] + 0.00239724 prot_P56790 [chloroplast] + 0.00163125 prot_P60129 [chloroplast] + 0.00139477 prot_P61839 [chloroplast] + 0.00161446 prot_P62095 [chloroplast] + 0.00152104 prot_P62100 [chloroplast] + 0.00138054 prot_P62109 [chloroplast] + 0.00172321 prot_P62113 [chloroplast] -> O2, oxygen [chloroplast] + 4 H+, proton [thylakoidLumen] + 2 Plastoquinol-9 [chloroplast]
   Genes: ATTaz_0_CG10050 and ATTaz_0_CG10310 and ATTaz_0_CG10360 and ATTaz_0_CG10560 and ATTaz_0_CG11000 and ATTaz_0_1G42060 and ATTaz_0_1G59500 and ATTaz_0_1G70150 and ATTaz_0_2G13910 and ATTaz_0_2G29660 and ATTaz_0_2G29860 and ATTaz_0_3G30370 and ATTaz_0_4G14310 and ATTaz_0_5G64940 and AtCg00070 and AtCg00080 and AtCg00220 and AtCg00300 and AtCg00550 and AtCg00560 and AtCg00570 and AtCg00580 and AtCg00690 and AtCg00700

735. photosystem II, EC 1.10.3.9
   2 H2O, water [chloroplast] + 4 H+, proton [chloroplast] + 4 Photon [chloroplast] + 2 Plastoquinone-9 [chloroplast] + 0.00847227 prot_G00279 [chloroplast] + 0.0043989 prot_G00287 [chloroplast] + 0.00585607 prot_G00307 [chloroplast] + 0.00411388 prot_G00566 [chloroplast] + 0.00354605 prot_G00567 [chloroplast] + 0.00863284 prot_G00585 [chloroplast] + 0.00334461 prot_G00915 [chloroplast] + 0.00747528 prot_G01159 [chloroplast] + 0.0106272 prot_G01304 [chloroplast] + 0.0170967 prot_G01589 [chloroplast] + 0.00340117 prot_G01626 [chloroplast] + 0.011025 prot_G01648 [chloroplast] + 0.0266649 prot_G01705 [chloroplast] + 0.0114665 prot_G01724 [chloroplast] + 0.00342562 prot_P56779 [chloroplast] + 0.00150243 prot_P56781 [chloroplast] + 0.0025454 prot_P56782 [chloroplast] + 0.00239724 prot_P56790 [chloroplast] + 0.00163125 prot_P60129 [chloroplast] + 0.00139477 prot_P61839 [chloroplast] + 0.00161446 prot_P62095 [chloroplast] + 0.00152104 prot_P62100 [chloroplast] + 0.00138054 prot_P62109 [chloroplast] + 0.00172321 prot_P62113 [chloroplast] -> O2, oxygen [chloroplast] + 4 H+, proton [thylakoidLumen] + 2 Plastoquinol-9 [chloroplast]
   Genes: ATTaz_0_CG10190 and ATTaz_0_CG10310 and ATTaz_0_CG10360 and ATTaz_0_CG10700 and ATTaz_0_CG10710 and ATTaz_0_1G42060 and ATTaz_0_1G59500 and ATTaz_0_1G70150 and ATTaz_0_2G13910 and ATTaz_0_2G29660 and ATTaz_0_2G29860 and ATTaz_0_3G30370 and ATTaz_0_4G14310 and ATTaz_0_5G64940 and AtCg00070 and AtCg00080 and AtCg00220 and AtCg00300 and AtCg00550 and AtCg00560 and AtCg00570 and AtCg00580 and AtCg00690 and AtCg00700

736. photosystem II, EC 1.10.3.9
   2 H2O, water [chloroplast] + 4 H+, proton [chloroplast] + 4 Photon [chloroplast] + 2 Plastoquinone-9 [chloroplast] + 0.00847227 prot_G00279 [chloroplast] + 0.0043989 prot_G00287 [chloroplast] + 0.00585607 prot_G00307 [chloroplast] + 0.00411388 prot_G00566 [chloroplast] + 0.00354605 prot_G00567 [chloroplast] + 0.00863284 prot_G00585 [chloroplast] + 0.00334461 prot_G00915 [chloroplast] + 0.00747528 prot_G01159 [chloroplast] + 0.0106272 prot_G01304 [chloroplast] + 0.0170967 prot_G01604 [chloroplast] + 0.00340117 prot_G01624 [chloroplast] + 0.011025 prot_G01648 [chloroplast] + 0.00884852 prot_G01678 [chloroplast] + 0.0266649 prot_G01705 [chloroplast] + 0.00342562 prot_P56779 [chloroplast] + 0.00150243 prot_P56781 [chloroplast] + 0.0025454 prot_P56782 [chloroplast] + 0.00239724 prot_P56790 [chloroplast] + 0.00163125 prot_P60129 [chloroplast] + 0.00139477 prot_P61839 [chloroplast] + 0.00161446 prot_P62095 [chloroplast] + 0.00152104 prot_P62100 [chloroplast] + 0.00138054 prot_P62109 [chloroplast] + 0.00172321 prot_P62113 [chloroplast] -> O2, oxygen [chloroplast] + 4 H+, proton [thylakoidLumen] + 2 Plastoquinol-9 [chloroplast]
   Genes: ATTaz_0_CG10190 and ATTaz_0_CG10250 and ATTaz_0_CG10360 and ATTaz_0_CG10570 and ATTaz_0_CG10850 and ATTaz_0_1G42060 and ATTaz_0_1G59500 and ATTaz_0_1G70150 and ATTaz_0_2G13910 and ATTaz_0_2G29660 and ATTaz_0_2G29860 and ATTaz_0_3G30370 and ATTaz_0_4G14310 and ATTaz_0_5G64940 and AtCg00070 and AtCg00080 and AtCg00220 and AtCg00300 and AtCg00550 and AtCg00560 and AtCg00570 and AtCg00580 and AtCg00690 and AtCg00700

737. photosystem II, EC 1.10.3.9
   2 H2O, water [chloroplast] + 4 H+, proton [chloroplast] + 4 Photon [chloroplast] + 2 Plastoquinone-9 [chloroplast] + 0.00847227 prot_G00279 [chloroplast] + 0.0043989 prot_G00287 [chloroplast] + 0.00585607 prot_G00307 [chloroplast] + 0.00411388 prot_G00566 [chloroplast] + 0.00354605 prot_G00567 [chloroplast] + 0.00863284 prot_G00585 [chloroplast] + 0.00334461 prot_G00915 [chloroplast] + 0.00747528 prot_G01159 [chloroplast] + 0.0106272 prot_G01304 [chloroplast] + 0.0170967 prot_G01597 [chloroplast] + 0.011025 prot_G01648 [chloroplast] + 0.00340117 prot_G01676 [chloroplast] + 0.00884852 prot_G01678 [chloroplast] + 0.0266649 prot_G01705 [chloroplast] + 0.00342562 prot_P56779 [chloroplast] + 0.00150243 prot_P56781 [chloroplast] + 0.0025454 prot_P56782 [chloroplast] + 0.00239724 prot_P56790 [chloroplast] + 0.00163125 prot_P60129 [chloroplast] + 0.00139477 prot_P61839 [chloroplast] + 0.00161446 prot_P62095 [chloroplast] + 0.00152104 prot_P62100 [chloroplast] + 0.00138054 prot_P62109 [chloroplast] + 0.00172321 prot_P62113 [chloroplast] -> O2, oxygen [chloroplast] + 4 H+, proton [thylakoidLumen] + 2 Plastoquinol-9 [chloroplast]
   Genes: ATTaz_0_CG10190 and ATTaz_0_CG10250 and ATTaz_0_CG10360 and ATTaz_0_CG10560 and ATTaz_0_CG10860 and ATTaz_0_1G42060 and ATTaz_0_1G59500 and ATTaz_0_1G70150 and ATTaz_0_2G13910 and ATTaz_0_2G29660 and ATTaz_0_2G29860 and ATTaz_0_3G30370 and ATTaz_0_4G14310 and ATTaz_0_5G64940 and AtCg00070 and AtCg00080 and AtCg00220 and AtCg00300 and AtCg00550 and AtCg00560 and AtCg00570 and AtCg00580 and AtCg00690 and AtCg00700

738. photosystem II, EC 1.10.3.9
   2 H2O, water [chloroplast] + 4 H+, proton [chloroplast] + 4 Photon [chloroplast] + 2 Plastoquinone-9 [chloroplast] + 0.00847227 prot_G00279 [chloroplast] + 0.0043989 prot_G00287 [chloroplast] + 0.00585607 prot_G00307 [chloroplast] + 0.00411388 prot_G00566 [chloroplast] + 0.00354605 prot_G00567 [chloroplast] + 0.00863284 prot_G00585 [chloroplast] + 0.00334461 prot_G00915 [chloroplast] + 0.00747528 prot_G01159 [chloroplast] + 0.0106272 prot_G01304 [chloroplast] + 0.0170967 prot_G01604 [chloroplast] + 0.00340117 prot_G01626 [chloroplast] + 0.0118793 prot_G01641 [chloroplast] + 0.00884852 prot_G01678 [chloroplast] + 0.0266649 prot_G01705 [chloroplast] + 0.00342562 prot_P56779 [chloroplast] + 0.00150243 prot_P56781 [chloroplast] + 0.0025454 prot_P56782 [chloroplast] + 0.00239724 prot_P56790 [chloroplast] + 0.00163125 prot_P60129 [chloroplast] + 0.00139477 prot_P61839 [chloroplast] + 0.00161446 prot_P62095 [chloroplast] + 0.00152104 prot_P62100 [chloroplast] + 0.00138054 prot_P62109 [chloroplast] + 0.00172321 prot_P62113 [chloroplast] -> O2, oxygen [chloroplast] + 4 H+, proton [thylakoidLumen] + 2 Plastoquinol-9 [chloroplast]
   Genes: ATTaz_0_CG10050 and ATTaz_0_CG10250 and ATTaz_0_CG10360 and ATTaz_0_CG10710 and ATTaz_0_CG10850 and ATTaz_0_1G42060 and ATTaz_0_1G59500 and ATTaz_0_1G70150 and ATTaz_0_2G13910 and ATTaz_0_2G29660 and ATTaz_0_2G29860 and ATTaz_0_3G30370 and ATTaz_0_4G14310 and ATTaz_0_5G64940 and AtCg00070 and AtCg00080 and AtCg00220 and AtCg00300 and AtCg00550 and AtCg00560 and AtCg00570 and AtCg00580 and AtCg00690 and AtCg00700

739. photosystem II, EC 1.10.3.9
   2 H2O, water [chloroplast] + 4 H+, proton [chloroplast] + 4 Photon [chloroplast] + 2 Plastoquinone-9 [chloroplast] + 0.00847227 prot_G00279 [chloroplast] + 0.0043989 prot_G00287 [chloroplast] + 0.00585607 prot_G00307 [chloroplast] + 0.00411388 prot_G00566 [chloroplast] + 0.00354605 prot_G00567 [chloroplast] + 0.00863284 prot_G00585 [chloroplast] + 0.00334461 prot_G00915 [chloroplast] + 0.00747528 prot_G01159 [chloroplast] + 0.0106272 prot_G01304 [chloroplast] + 0.0170967 prot_G01589 [chloroplast] + 0.0118793 prot_G01641 [chloroplast] + 0.00340117 prot_G01676 [chloroplast] + 0.00884852 prot_G01678 [chloroplast] + 0.0266649 prot_G01705 [chloroplast] + 0.00342562 prot_P56779 [chloroplast] + 0.00150243 prot_P56781 [chloroplast] + 0.0025454 prot_P56782 [chloroplast] + 0.00239724 prot_P56790 [chloroplast] + 0.00163125 prot_P60129 [chloroplast] + 0.00139477 prot_P61839 [chloroplast] + 0.00161446 prot_P62095 [chloroplast] + 0.00152104 prot_P62100 [chloroplast] + 0.00138054 prot_P62109 [chloroplast] + 0.00172321 prot_P62113 [chloroplast] -> O2, oxygen [chloroplast] + 4 H+, proton [thylakoidLumen] + 2 Plastoquinol-9 [chloroplast]
   Genes: ATTaz_0_CG10050 and ATTaz_0_CG10250 and ATTaz_0_CG10360 and ATTaz_0_CG10700 and ATTaz_0_CG10860 and ATTaz_0_1G42060 and ATTaz_0_1G59500 and ATTaz_0_1G70150 and ATTaz_0_2G13910 and ATTaz_0_2G29660 and ATTaz_0_2G29860 and ATTaz_0_3G30370 and ATTaz_0_4G14310 and ATTaz_0_5G64940 and AtCg00070 and AtCg00080 and AtCg00220 and AtCg00300 and AtCg00550 and AtCg00560 and AtCg00570 and AtCg00580 and AtCg00690 and AtCg00700

740. photosystem II, EC 1.10.3.9
   2 H2O, water [chloroplast] + 4 H+, proton [chloroplast] + 4 Photon [chloroplast] + 2 Plastoquinone-9 [chloroplast] + 0.00847227 prot_G00279 [chloroplast] + 0.0043989 prot_G00287 [chloroplast] + 0.00585607 prot_G00307 [chloroplast] + 0.00411388 prot_G00566 [chloroplast] + 0.00354605 prot_G00567 [chloroplast] + 0.00863284 prot_G00585 [chloroplast] + 0.00334461 prot_G00915 [chloroplast] + 0.00747528 prot_G01159 [chloroplast] + 0.0106272 prot_G01304 [chloroplast] + 0.00340117 prot_G01624 [chloroplast] + 0.0118793 prot_G01641 [chloroplast] + 0.00884852 prot_G01678 [chloroplast] + 0.0266649 prot_G01705 [chloroplast] + 0.0170967 prot_G01706 [chloroplast] + 0.00342562 prot_P56779 [chloroplast] + 0.00150243 prot_P56781 [chloroplast] + 0.0025454 prot_P56782 [chloroplast] + 0.00239724 prot_P56790 [chloroplast] + 0.00163125 prot_P60129 [chloroplast] + 0.00139477 prot_P61839 [chloroplast] + 0.00161446 prot_P62095 [chloroplast] + 0.00152104 prot_P62100 [chloroplast] + 0.00138054 prot_P62109 [chloroplast] + 0.00172321 prot_P62113 [chloroplast] -> O2, oxygen [chloroplast] + 4 H+, proton [thylakoidLumen] + 2 Plastoquinol-9 [chloroplast]
   Genes: ATTaz_0_CG10050 and ATTaz_0_CG10250 and ATTaz_0_CG10360 and ATTaz_0_CG10570 and ATTaz_0_CG10990 and ATTaz_0_1G42060 and ATTaz_0_1G59500 and ATTaz_0_1G70150 and ATTaz_0_2G13910 and ATTaz_0_2G29660 and ATTaz_0_2G29860 and ATTaz_0_3G30370 and ATTaz_0_4G14310 and ATTaz_0_5G64940 and AtCg00070 and AtCg00080 and AtCg00220 and AtCg00300 and AtCg00550 and AtCg00560 and AtCg00570 and AtCg00580 and AtCg00690 and AtCg00700

741. photosystem II, EC 1.10.3.9
   2 H2O, water [chloroplast] + 4 H+, proton [chloroplast] + 4 Photon [chloroplast] + 2 Plastoquinone-9 [chloroplast] + 0.00847227 prot_G00279 [chloroplast] + 0.0043989 prot_G00287 [chloroplast] + 0.00585607 prot_G00307 [chloroplast] + 0.00411388 prot_G00566 [chloroplast] + 0.00354605 prot_G00567 [chloroplast] + 0.00863284 prot_G00585 [chloroplast] + 0.00334461 prot_G00915 [chloroplast] + 0.00747528 prot_G01159 [chloroplast] + 0.0106272 prot_G01304 [chloroplast] + 0.0170967 prot_G01597 [chloroplast] + 0.0118793 prot_G01641 [chloroplast] + 0.00884852 prot_G01678 [chloroplast] + 0.00340117 prot_G01683 [chloroplast] + 0.0266649 prot_G01705 [chloroplast] + 0.00342562 prot_P56779 [chloroplast] + 0.00150243 prot_P56781 [chloroplast] + 0.0025454 prot_P56782 [chloroplast] + 0.00239724 prot_P56790 [chloroplast] + 0.00163125 prot_P60129 [chloroplast] + 0.00139477 prot_P61839 [chloroplast] + 0.00161446 prot_P62095 [chloroplast] + 0.00152104 prot_P62100 [chloroplast] + 0.00138054 prot_P62109 [chloroplast] + 0.00172321 prot_P62113 [chloroplast] -> O2, oxygen [chloroplast] + 4 H+, proton [thylakoidLumen] + 2 Plastoquinol-9 [chloroplast]
   Genes: ATTaz_0_CG10050 and ATTaz_0_CG10250 and ATTaz_0_CG10360 and ATTaz_0_CG10560 and ATTaz_0_CG11000 and ATTaz_0_1G42060 and ATTaz_0_1G59500 and ATTaz_0_1G70150 and ATTaz_0_2G13910 and ATTaz_0_2G29660 and ATTaz_0_2G29860 and ATTaz_0_3G30370 and ATTaz_0_4G14310 and ATTaz_0_5G64940 and AtCg00070 and AtCg00080 and AtCg00220 and AtCg00300 and AtCg00550 and AtCg00560 and AtCg00570 and AtCg00580 and AtCg00690 and AtCg00700